Pathway: Lysine degradation - Sphingomonas sp. NIBR02145
KEGG pathway spnb00310
Organism: Sphingomonas sp. NIBR02145 (Prokaryotes > Bacteria > Alphaproteobacteria > Sphingomonas)
The steps and any description are KEGG's general ones. This genome's genes are matched to them by orthology.
Only part of this genome's gene assignments is listed here.
Class: Metabolism > Amino acid metabolism

Reactions:
  5-Oxopentanoate <=> Glutarate. 5-Oxopentanoate + NAD+ + H2O <=> Glutarate + NADH + H+ (R02401, EC 1.2.1.20). Catalysed by succinate-semialdehyde dehydrogenase / glutarate-semialdehyde dehydrogenase: O3305_21435.
  Acetoacetyl-CoA => Acetyl-CoA. 2 Acetyl-CoA <=> CoA + Acetoacetyl-CoA (R00238, EC 2.3.1.9). Catalysed by acetyl-CoA C-acetyltransferase: O3305_05680, bktB (O3305_08000), O3305_12825, O3305_20570.
  [Dihydrolipoyllysine-residue succinyltransferase] S-glutaryldihydrolipoyllysine => Glutaryl-CoA. Glutaryl-CoA + Enzyme N6-(dihydrolipoyl)lysine <=> CoA + [Dihydrolipoyllysine-residue succinyltransferase] S-glutaryldihydrolipoyllysine (R02571, EC 2.3.1.61). Catalysed by 2-oxoglutarate dehydrogenase E2 component (dihydrolipoamide succinyltransferase): odhB (O3305_17855).
  Enzyme N6-(dihydrolipoyl)lysine => Enzyme N6-(lipoyl)lysine. Enzyme N6-(dihydrolipoyl)lysine + NAD+ <=> Enzyme N6-(lipoyl)lysine + NADH + H+ (R07618, EC 1.8.1.4). Catalysed by dihydrolipoyl dehydrogenase: lpdA (O3305_17850), lpdA (O3305_21825).
  4-Trimethylammoniobutanal => 4-Trimethylammoniobutanoate. 4-Trimethylammoniobutanal + NAD+ + H2O <=> 4-Trimethylammoniobutanoate + NADH + H+ (R03283, EC 1.2.1.3). Catalysed by aldehyde dehydrogenase (NAD+): O3305_11040.
